AGORA2 Escherichia coli O157 H7 str EC4045: genome-scale metabolic model of Escherichia coli O157 H7 str EC4045 (version 2.01)
AGORA2 reconstructs the metabolism of human-associated microbes: drafts from KBase/ModelSEED refined with the DEMETER pipeline (Heinken et al. 2023, PMID 36658342).

The model has 3147 reactions, 2581 metabolites and 896 genes. Metabolites by compartment: cytosol 1483, extracellular space 549, periplasm 549.

Subsystems (reactions, genes):
- Transport, periplasmatic: 1132, 0
- Exchange/demand reaction: 571, 105
- Glycerophospholipid metabolism: 190, 31
- Drug metabolism: 184, 5
- Fatty acid synthesis: 126, 10
- Nucleotide interconversion: 77, 47
- Arginine and proline metabolism: 36, 36
- Cell wall biosynthesis: 36, 22
- Reactions with no subsystem: 36, 14
- Glycolysis/gluconeogenesis: 33, 42
- Lipopolysaccharide biosynthesis: 30, 22
- Valine, leucine, and isoleucine metabolism: 29, 28
- Ubiquinone and other terpenoid-quinone biosynthesis: 27, 17
- Phenylalanine metabolism: 25, 24
- Pentose phosphate pathway: 25, 19
- Folate metabolism: 24, 19
- Citric acid cycle: 23, 31
- Pyruvate metabolism: 23, 31
- Pyrimidine synthesis: 23, 17
- Methionine and cysteine metabolism: 20, 22
- Vitamin B12 metabolism: 20, 13
- Starch and sucrose metabolism: 20, 14
- Glycine, serine, alanine, and threonine metabolism: 20, 23
- Fructose and mannose metabolism: 19, 22
- Peptide metabolism: 18, 9
- NAD metabolism: 18, 16
- Biotin metabolism: 17, 9
- Terpenoid backbone biosynthesis: 16, 9
- Lysine metabolism: 15, 12
- Vitamin B6 metabolism: 14, 15
- Purine catabolism: 14, 15
- Pentose and glucuronate interconversions: 14, 14
- Thiamine metabolism: 14, 14
- Vitamin B2 metabolism: 14, 13
- Aminosugar metabolism: 13, 13
- Purine synthesis: 13, 11
- Histidine metabolism: 13, 10
- Glyoxylate and dicarboxylate metabolism: 13, 20
- CoA synthesis: 12, 11
- Pyrimidine catabolism: 12, 7
- Propanoate metabolism: 11, 12
- Tryptophan metabolism: 11, 12
- Glutamate metabolism: 10, 15
- Fatty acid oxidation: 10, 10
- Alanine and aspartate metabolism: 10, 12
- Heme synthesis: 9, 8
- Butanoate metabolism: 8, 7
- Glutathione metabolism: 8, 14
- Galactose metabolism: 8, 9
- Urea cycle: 7, 10
- Sulfur metabolism: 7, 9
- Ascorbate and aldarate metabolism: 6, 4
- Nitrogen metabolism: 6, 3
- Tyrosine metabolism: 5, 6
- Unassigned: 5, 3
- Nucleotide salvage pathway: 4, 4
- Others: 4, 4
- Cholesterol metabolism: 4, 3
- Bile acid metabolism: 3, 0
- Tetrahydrobiopterin metabolism: 3, 2
- Plant polysaccharide degradation: 3, 1
- Inositol phosphate metabolism: 3, 1
- ROS detoxification: 3, 8
- Aminobenzoate degradation: 2, 2
- Beta-alanine metabolism: 2, 2
- Biosynthesis of siderophore group nonribosomal peptides: 2, 2
- Nucleotide sugar metabolism: 2, 2
- tRNA Charging: 2, 2
- Carbon fixation pathways in prokaryotes: 1, 2
- Benzoate degradation: 1, 0
- Transport, extracellular: 1, 0
- Heparan sulfate degradation: 1, 2
- Miscellaneous: 1, 2
- Squalene and cholesterol synthesis: 1, 1
- Oxidative phosphorylation: 1, 1
- Lipoate metabolism: 1, 1
- Selenoamino acid metabolism: 1, 1
- Naphthalene degradation: 1, 1